One subsystem of Path2Models BMID000000141461, a genome-scale metabolic model of Desulfovibrio africanus str. Walvis Bay: 8 reactions and 13 genes.
The model assigns no subsystems; reactions are grouped by the KEGG pathway of their KEGG reaction, so a group may be only a fragment of its pathway. Arrows are two-way because the pipeline did not curate directions.

reaction | equation | compartment | EC | gene rule | PMID
ATP:D-glucose 6-phosphotransferase | H(+) + beta-D-glucose 6-phosphate(2-) + ADP ⇌ ATP + D-glucopyranose | intracellular | 2.7.1.1, 2.7.1.2 | Desaf_1509 | -
1D-myo-inositol-3-phosphate lyase (isomerizing) | beta-D-glucose 6-phosphate(2-) ⇌ 1D-myo-inositol 3-phosphate(2-) | intracellular | 5.5.1.4 | Desaf_1363 | -
1D-myo-Inositol 3-phosphate phosphohydrolase | H2O + 1D-myo-inositol 3-phosphate(2-) ⇌ myo-inositol + phosphate | intracellular | 3.1.3.25 | Desaf_3088 | -
dTDP-6-deoxy-L-talose:NADP+ 4-oxidoreductase | H(+) + dTDP-4-dehydro-6-deoxy-L-mannose(2-) + NADPH ⇌ NADP(+) + dTDP-6-deoxy-beta-L-mannose | intracellular | 1.1.1.133, 1.1.1.134 | Desaf_2131 | -
dTDP-4-dehydro-6-deoxy-D-glucose 3,5-epimerase | dTDP-4-dehydro-6-deoxy-L-mannose(2-) ⇌ dTDP-4-dehydro-6-deoxy-alpha-D-glucose | intracellular | 5.1.3.13 | Desaf_0481 or Desaf_1015 | -
dTDPglucose 4,6-hydro-lyase | H2O + dTDP-4-dehydro-6-deoxy-alpha-D-glucose ⇌ dTDP-alpha-D-glucose | intracellular | 4.2.1.46 | Desaf_1013 or Desaf_2132 or Desaf_2306 | -
dTTP:alpha-D-glucose-1-phosphate thymidylyltransferase | H(+) + diphosphate(3-) + dTDP-alpha-D-glucose ⇌ H(+) + dTTP(3-) + alpha-D-glucose 1-phosphate(2-) | intracellular | 2.7.7.24, 2.7.7.33 | Desaf_1014 or Desaf_1280 | -
alpha-D-Glucose 1-phosphate 1,6-phosphomutase | beta-D-glucose 6-phosphate(2-) ⇌ alpha-D-glucose 1-phosphate(2-) | intracellular | 5.4.2.2, 5.4.2.5 | Desaf_0487 or Desaf_2414 | -

Genes: Desaf_1509, Desaf_3088, Desaf_1363, Desaf_2131, Desaf_0481, Desaf_1015, Desaf_1013, Desaf_2132, Desaf_2306, Desaf_1014, Desaf_1280, Desaf_0487, Desaf_2414

Subsystem: Streptomycin biosynthesis